SRR9220777.asm1 (Gibbons-Lab/2021_microbiome_course_data): Transport, Outer Membrane Porin
Organism: an organism or community that the file does not name
65 reactions and 1 gene.
The model file names no subsystems; reactions are grouped by the subsystem or pathway that their identifiers have in BiGG, VMH, KEGG or MetaCyc, so a group may be only a fragment of its pathway.

- 3 AMP [extracellular space] <-> 3 AMP [periplasm]. 3AMP transport via diffusion (extracellular to periplasm), no gene assigned. MetaNetX MNXR94857.
- 3 CMP [extracellular space] <-> 3 CMP [periplasm]. 3CMP transport via diffusion (extracellular to periplasm), no gene assigned. MetaNetX MNXR94861.
- Guanosine 3 phosphate [extracellular space] <-> Guanosine 3 phosphate [periplasm]. 3GMP transport via diffusion (extracellular to periplasm), no gene assigned. MetaNetX MNXR94868.
- 3 UMP [extracellular space] <-> 3 UMP [periplasm]. 3UMP transport via diffusion (extracellular to periplasm), no gene assigned. MetaNetX MNXR94983.
- L-alanine-D-glutamate-meso-2,6-diaminoheptanedioate-D-alanine [extracellular space] <-> L-alanine-D-glutamate-meso-2,6-diaminoheptanedioate-D-alanine [periplasm]. LalaDgluMdapDala (pentapeptide) transport via diffusion (extracellular to periplasm), no gene assigned. MetaNetX MNXR95051.
- 5-Dehydro-D-gluconate [extracellular space] <-> 5-Dehydro-D-gluconate [periplasm]. 5-Dehydro-D-gluconate transport via diffusion (extracellular to periplasm), no gene assigned. MetaNetX MNXR95067.
- N-Acetyl-D-glucosamine [extracellular space] <-> N-Acetyl-D-glucosamine [periplasm]. N-Acetyl-D-glucosamine transport via diffusion (extracellular to periplasm), no gene assigned. MetaNetX MNXR95252.
- Adenine [extracellular space] <-> Adenine [periplasm]. Adenine transport via diffusion (extracellular to periplasm), no gene assigned. MetaNetX MNXR95445.
- 2-Oxoglutarate [extracellular space] <-> 2-Oxoglutarate [periplasm]. Alpha-ketoglutarate transport via diffusion (extracellular to periplasm), no gene assigned. MetaNetX MNXR95663.
- L-Alanine [extracellular space] <-> L-Alanine [periplasm]. L-alanine transport via diffusion (extracellular to periplasm), no gene assigned. MetaNetX MNXR95706.
- AMP [extracellular space] <-> AMP [periplasm]. AMP transport via diffusion (extracellular to periplasm), no gene assigned. MetaNetX MNXR95830.
- N-Acetyl-D-glucosamine(anhydrous)N-Acetylmuramic acid [extracellular space] <-> N-Acetyl-D-glucosamine(anhydrous)N-Acetylmuramic acid [periplasm]. GlcNAc-anhMurNAc transport via diffusion (extracellular to periplasm), no gene assigned. MetaNetX MNXR95839.
- L-Aspartate [extracellular space] <-> L-Aspartate [periplasm]. L-aspartate transport via diffusion (extracellular to periplasm), no gene assigned. MetaNetX MNXR96107.
- Beta-Alanine [extracellular space] <-> Beta-Alanine [periplasm]. Beta-alanine transport via diffusion (extracellular to periplasm), no gene assigned. MetaNetX MNXR95682.
- Calcium [extracellular space] <-> Calcium [periplasm]. Calcium (Ca+2) transport via diffusion (extracellular to periplasm) (EC 3.6.3.8), no gene assigned. Rhea 29671, 29672; MetaNetX MNXR96436.
- Cadmium [extracellular space] <-> Cadmium [periplasm]. Cadmium (Cd+2) transport via diffusion (extracellular to periplasm), no gene assigned. Rhea 28707, 28708; MetaNetX MNXR96499.
- Choline [extracellular space] <-> Choline [periplasm]. Choline transport via diffusion (extracellular to periplasm), no gene assigned. Rhea 32751, 32752; MetaNetX MNXR96693.
- Citrate [extracellular space] <-> Citrate [periplasm]. Citrate transport via diffusion (extracellular to periplasm), no gene assigned. Rhea 33183, 33184; MetaNetX MNXR96756.
- Cellobiose [extracellular space] <-> Cellobiose [periplasm]. Cellobiose transport transport via diffusion extracellular to periplasm, no gene assigned. MetaNetX MNXR96760.
- CMP [extracellular space] <-> CMP [periplasm]. CMP transport via diffusion (extracellular to periplasm), no gene assigned. MetaNetX MNXR96806.
- CO2 [extracellular space] <-> CO2 [periplasm]. CO2 transport via diffusion (extracellular to periplasm), spontaneous (no gene). MetaNetX MNXR96810.
- D-Serine [extracellular space] <-> D-Serine [periplasm]. D-serine transport via diffusion (extracellular to periplasm), no gene assigned. Rhea 29455, 29456; MetaNetX MNXR97799.
- Ethanolamine [extracellular space] <-> Ethanolamine [periplasm]. Ethanolamine transport via diffusion (extracellular), no gene assigned. Rhea 32747, 32748; MetaNetX MNXR97974.
- Fe2+ [extracellular space] <-> Fe2+ [periplasm]. Iron (II) transport via diffusion (extracellular to periplasm), no gene assigned. Rhea 28486, 28487; MetaNetX MNXR99505.
- Iron (Fe3+) [extracellular space] <-> Iron (Fe3+) [periplasm]. Iron (III) transport via diffusion (extracellular to periplasm), no gene assigned. Rhea 34971, 34972; MetaNetX MNXR99522.
- D-Glucose 1-phosphate [extracellular space] <-> D-Glucose 1-phosphate [periplasm]. D-glucose 1-phosphate transport via diffusion, no gene assigned. MetaNetX MNXR99849.
- Sn-Glycero-3-phosphocholine [extracellular space] <-> Sn-Glycero-3-phosphocholine [periplasm]. Glycero-3-phosphocholine transport via diffusion (extracellular to periplasm), no gene assigned. Rhea 32911, 32912; MetaNetX MNXR99874.
- Sn-Glycero-3-phosphoethanolamine [extracellular space] <-> Sn-Glycero-3-phosphoethanolamine [periplasm]. Glycero-3-phosphoethanolamine transport via diffusion (extracellular to periplasm), no gene assigned. MetaNetX MNXR99884.
- Sn-Glycero-3-phospho-1-inositol [extracellular space] <-> Sn-Glycero-3-phospho-1-inositol [periplasm]. Glycero-3-phospho-1-inositol transport via diffusion (extracellular to periplasm), no gene assigned. Rhea 32915, 32916; MetaNetX MNXR99888.
- D-Gluconate [extracellular space] <-> D-Gluconate [periplasm]. D-gluconate transport via diffusion (extracellular to periplasm), no gene assigned. MetaNetX MNXR100210.
- L-Glutamine [extracellular space] <-> L-Glutamine [periplasm]. L-glutamine transport via diffusion (extracellular to periplasm), no gene assigned. MetaNetX MNXR100259.
- Glycine betaine [extracellular space] <-> Glycine betaine [periplasm]. Glycine betaine transport via diffusion (extracellular to periplasm), no gene assigned. Rhea 28943, 28944; MetaNetX MNXR100317.
- Glycerol 2-phosphate [extracellular space] <-> Glycerol 2-phosphate [periplasm]. Glycerol-2-phosphate transport via diffusion (extracellular to periplasm), no gene assigned. MetaNetX MNXR100319.
- GMP [extracellular space] <-> GMP [periplasm]. GMP transport via diffusion (extracellular to periplasm), no gene assigned. MetaNetX MNXR100386.
- H2O [extracellular space] <-> H2O [periplasm]. H2O transport via diffusion (extracellular to periplasm), spontaneous (no gene). Rhea 29667, 29668; MetaNetX MNXR98641.
- L-Histidine [extracellular space] <-> L-Histidine [periplasm]. L-histidine transport via diffusion (extracellular to periplasm), no gene assigned. MetaNetX MNXR100649.
- Hexanoate (n-C6:0) [extracellular space] <-> Hexanoate (n-C6:0) [periplasm]. Hexanoate transport via diffusion (extracellular to periplasm), no gene assigned. MetaNetX MNXR100750.
- L-Isoleucine [extracellular space] <-> L-Isoleucine [periplasm]. L-isoleucine transport via diffusion (extracellular to periplasm), no gene assigned. MetaNetX MNXR100824.
- L-Leucine [extracellular space] <-> L-Leucine [periplasm]. L-leucine transport via diffusion (extracellular to periplasm), no gene assigned. MetaNetX MNXR101057.
- Methanol [extracellular space] <-> Methanol [periplasm]. Methanol transport via diffusion (extracellular to periplasm), spontaneous (no gene). Rhea 34871, 34872; MetaNetX MNXR101464.
- D-Methionine [extracellular space] <-> D-Methionine [periplasm]. D-methionine transport via diffusion (extracellular to periplasm), no gene assigned. Rhea 34911, 34912; MetaNetX MNXR101473.
- L-Methionine [extracellular space] <-> L-Methionine [periplasm]. L-methionine transport via diffusion (extracellular to periplasm), no gene assigned. MetaNetX MNXR101493.
- Magnesium [extracellular space] <-> Magnesium [periplasm]. Magnesium (Mg+2) transport via diffusion (extracellular to periplasm), no gene assigned. Rhea 29827, 29828; MetaNetX MNXR101507.
- S-Methyl-L-methionine [extracellular space] <-> S-Methyl-L-methionine [periplasm]. S-methyl-L-methionine transport via diffusion (extracellular to periplasm), no gene assigned. MetaNetX MNXR101659.
- Ammonium [extracellular space] <-> Ammonium [periplasm]. Ammonia transport via diffusion (extracellular to periplasm), spontaneous (no gene). Rhea 28747, 28748; MetaNetX MNXR101950.
- Nickel [extracellular space] <-> Nickel [periplasm]. Nickel transport via diffusion (extracellular to periplasm), no gene assigned. Rhea 29831, 29832; MetaNetX MNXR101958.
- Nitrite [extracellular space] <-> Nitrite [periplasm]. Nitrite transport via diffusion (extracellular to periplasm), no gene assigned. Rhea 28983, 28984; MetaNetX MNXR101912.
- O2 [extracellular space] <-> O2 [periplasm]. Oxygen transport via diffusion (extracellular to periplasm), spontaneous (no gene). MetaNetX MNXR102090.
- Ornithine [extracellular space] <-> Ornithine [periplasm]. Ornithine transport via diffusion (extracellular to periplasm), no gene assigned. MetaNetX MNXR102223.
- Phenylacetaldehyde [extracellular space] <-> Phenylacetaldehyde [periplasm]. Phenethylacetaldehyde transport via diffusion (extracellular to periplasm), no gene assigned. MetaNetX MNXR102312.
- Phenethylamine [extracellular space] <-> Phenethylamine [periplasm]. Phenethylamine transport via diffusion (extracellular to periplasm), no gene assigned. Rhea 29743, 29744; MetaNetX MNXR102462.
- Propionate (n-C3:0) [extracellular space] <-> Propionate (n-C3:0) [periplasm]. Propionate transport via diffusion, no gene assigned. MetaNetX MNXR103094.
- Phosphonate [extracellular space] <-> Phosphonate [periplasm]. Phosphonate transport via diffusion (extracellular to periplasm), no gene assigned. MetaNetX MNXR103151.
- L-Proline [extracellular space] <-> L-Proline [periplasm]. L-proline transport via diffusion (extracellular to periplasm), no gene assigned. MetaNetX MNXR103213.
- O-Phospho-L-serine [extracellular space] <-> O-Phospho-L-serine [periplasm]. Phospho-L-serine transport via diffusion (extracellular to periplasm), no gene assigned. MetaNetX MNXR103246.
- Alpha-D-Ribose 5-phosphate [extracellular space] <-> Alpha-D-Ribose 5-phosphate [periplasm]. Ribose 5-phosphate transport via diffusion (extracellular to periplasm), no gene assigned. MetaNetX MNXR103411.
- Raffinose [extracellular space] <-> Raffinose [periplasm]. Raffinose transport transport via diffusion extracellular to periplasm, no gene assigned. MetaNetX MNXR103418.
- Shikimate [extracellular space] <-> Shikimate [periplasm]. Shikimate transport via diffusion (extracellular to periplasm), no gene assigned. MetaNetX MNXR104394.
- Sucrose [extracellular space] <-> Sucrose [periplasm]. Sucrose transport transport via diffusion (extracellular to periplasm), no gene assigned. MetaNetX MNXR104641.
- Sucrose [periplasm] -> Sucrose [cytosol]. Sucrose transport via permease, encoded by k141_14_140. MetaNetX MNXR104641.
- L-Threonine O-3-phosphate [extracellular space] <-> L-Threonine O-3-phosphate [periplasm]. Phospho-L-threonine transport via diffusion (extracellular to periplasm), no gene assigned. MetaNetX MNXR104845.
- UMP [extracellular space] <-> UMP [periplasm]. UMP transport via diffusion (extracellular to periplasm), no gene assigned. Rhea 27926, 27927; MetaNetX MNXR105127.
- Urate [extracellular space] <-> Urate [periplasm]. Uric acid transport, no gene assigned.
- L-Valine [extracellular space] <-> L-Valine [periplasm]. L-valine transport via diffusion (extracellular to periplasm), no gene assigned. Rhea 29703, 29704; MetaNetX MNXR105190.
- D-Xylose [extracellular space] <-> D-Xylose [periplasm]. D-xylose transport via diffusion (extracellular to periplasm), no gene assigned. MetaNetX MNXR105270.